Arginine and proline metabolism in an organism or community that the file does not name
Subsystem of bin39_SPAdes_re-assembly_contigs.fa_assembly.RAST.mdl (vicru93/Community-scale-metabolic-modelling-in-AD), a genome-scale metabolic model of an organism or community that the file does not name. It holds 15 reactions and 18 genes.
The model file names no subsystems; reactions are grouped by the subsystem or pathway that their identifiers have in BiGG, VMH, KEGG or MetaCyc, so a group may be only a fragment of its pathway.

1. Acetyl-CoA:L-glutamate N-acetyltransferase (rxn00192_c0), EC 2.3.1.1
   Acetyl-CoA + L-Glutamate => CoA + H+ + N-Acetyl-L-glutamate  (cytosol)
   Genes: bin39_SPAdes_re-assembly_contigs.fa_assembly.RAST.CDS.774_mRNA and bin39_SPAdes_re-assembly_contigs.fa_assembly.RAST.CDS.774
   Rhea 24295; KEGG R00259; MetaNetX MNXR95259

2. L-arginine carboxy-lyase (agmatine-forming) (rxn00405_c0), EC 4.1.1.19
   L-Arginine + H+ => CO2 + Agmatine  (cytosol)
   Genes: bin39_SPAdes_re-assembly_contigs.fa_assembly.RAST.CDS.1362_mRNA and bin39_SPAdes_re-assembly_contigs.fa_assembly.RAST.CDS.1362
   Rhea 17644; KEGG R00566; MetaNetX MNXR95940

3. 4-Aminobutyraldehyde:NAD+ oxidoreductase (rxn01459_c0), EC 1.2.1.3
   H2O + NADP + 4-Aminobutanal => NADPH + 2 H+ + GABA  (cytosol)
   Genes: bin39_SPAdes_re-assembly_contigs.fa_assembly.RAST.CDS.5_mRNA and bin39_SPAdes_re-assembly_contigs.fa_assembly.RAST.CDS.5
   Rhea 30806; KEGG R01986; MetaNetX MNXR94991

4. 4-aminobutanal:NAD+ 1-oxidoreductase (rxn01851_c0), EC 1.2.1.19, 1.2.1.-, 1.2.1.3
   H2O + NAD + 4-Aminobutanal => NADH + 2 H+ + GABA  (cytosol)
   Genes: bin39_SPAdes_re-assembly_contigs.fa_assembly.RAST.CDS.5_mRNA and bin39_SPAdes_re-assembly_contigs.fa_assembly.RAST.CDS.5
   Rhea 19108, 19106; KEGG R02549; MetaNetX MNXR95191

5. rxn05129 (rxn05129_c0)
   Phosphocreatine => Phosphate + Creatinine  (cytosol)
   KEGG R07420; MetaNetX MNXR111061

6. ATP:L-glutamate 5-phosphotransferase (rxn00179_c0), EC 2.7.2.11
   ATP + L-Glutamate => ADP + L-Glutamyl 5-phosphate  (cytosol)
   Rhea 14878, 14880; KEGG R00239; MetaNetX MNXR100277

7. L-glutamate-5-semialdehyde:NADP+ 5-oxidoreductase (phosphorylating) (rxn02373_c0), EC 1.2.1.41
   NADPH + H+ + L-Glutamyl 5-phosphate => NADP + Phosphate + L-Glutamate5-semialdehyde  (cytosol)
   Genes: bin39_SPAdes_re-assembly_contigs.fa_assembly.RAST.CDS.1676 and bin39_SPAdes_re-assembly_contigs.fa_assembly.RAST.CDS.1676_mRNA
   Rhea 19543, 19544; KEGG R03313; MetaNetX MNXR99896

8. L-glutamate 5-semialdehyde dehydratase (spontaneous) (rxn02374_c0)
   L-Glutamate5-semialdehyde => H2O + H+ + 1-Pyrroline-5-carboxylate  (cytosol)
   Rhea 28237; KEGG R03314; MetaNetX MNXR99897, MNXR139188

9. Proline dehydrogenase (rxn09188_c0), EC 1.5.99.8
   FAD + L-Proline <=> FADH2 + 1-Pyrroline-5-carboxylate  (cytosol)
   Genes: bin39_SPAdes_re-assembly_contigs.fa_assembly.RAST.CDS.252_mRNA and bin39_SPAdes_re-assembly_contigs.fa_assembly.RAST.CDS.252
   KEGG R10507; MetaNetX MNXR139796, MNXR103187

10. L-Ornithine:2-oxo-acid aminotransferase (rxn00467_c0), EC 2.6.1.13
   L-Glutamate + L-Glutamate5-semialdehyde => 2-Oxoglutarate + Ornithine  (cytosol)
   Rhea 25163; KEGG R00667; MetaNetX MNXR102220

11. L-ornithine ammonia-lyase (cyclizing; L-proline-forming) (rxn00471_c0), EC 4.3.1.12
   Ornithine => NH3 + L-Proline  (cytosol)
   Genes: bin39_SPAdes_re-assembly_contigs.fa_assembly.RAST.CDS.106_mRNA and bin39_SPAdes_re-assembly_contigs.fa_assembly.RAST.CDS.106
   Rhea 24369, 24371; KEGG R00671; MetaNetX MNXR102218

12. L-ornithine carboxy-lyase (putrescine-forming) (rxn00470_c0), EC 4.1.1.17
   Ornithine + H+ => CO2 + Putrescine  (cytosol)
   Rhea 22967, 22965; KEGG R00670; MetaNetX MNXR102209

13. carboxyspermidine:NADP+ oxidoreductase (rxn15947_c0), EC 1.5.1.43, 1.5.1.-
   NADPH + H+ + Putrescine + L-Aspartate4-semialdehyde <=> H2O + NADP + (2S)-2-amino-5-[(3-aminopropyl)amino]pentanoate  (cytosol)
   Genes: bin39_SPAdes_re-assembly_contigs.fa_assembly.RAST.CDS.668_mRNA and bin39_SPAdes_re-assembly_contigs.fa_assembly.RAST.CDS.668
   Rhea 34113, 34114; KEGG R09079; MetaNetX MNXR96936

14. carboxyspermidine carboxy-lyase (spermidine-forming) (rxn15949_c0), EC 4.1.1.96, 4.1.1.-
   H+ + (2S)-2-amino-5-[(3-aminopropyl)amino]pentanoate => CO2 + Spermidine  (cytosol)
   Genes: bin39_SPAdes_re-assembly_contigs.fa_assembly.RAST.CDS.669 and bin39_SPAdes_re-assembly_contigs.fa_assembly.RAST.CDS.669_mRNA and bin39_SPAdes_re-assembly_contigs.fa_assembly.RAST.CDS.1409_mRNA and bin39_SPAdes_re-assembly_contigs.fa_assembly.RAST.CDS.1409
   Rhea 34102, 34098; KEGG R09081; MetaNetX MNXR96935

15. Carbamoyl-phosphate:L-ornithine carbamoyltransferase (rxn01019_c0), EC 2.1.3.3
   Ornithine + Carbamoylphosphate => Phosphate + H+ + Citrulline  (cytosol)
   Rhea 19516; KEGG R01398; MetaNetX MNXR141874, MNXR102137